One subsystem of EMBL GEMs Helicobacter pylori 26695, a genome-scale metabolic model of Helicobacter pylori 26695: 16 reactions and 11 genes.
The model file names no subsystems; reactions are grouped by the subsystem or pathway that their identifiers have in BiGG, VMH, KEGG or MetaCyc, so a group may be only a fragment of its pathway.

reaction | equation | compartment | EC | gene rule | PMID
Aspartate carbamoyltransferase | L-Aspartate + Carbamoyl phosphate → N-Carbamoyl-L-aspartate + H+ + Phosphate | cytosol | 2.1.3.2 | NP_207875.1 | -
Dihydroorotase | (S)-Dihydroorotate + H2O ⇌ N-Carbamoyl-L-aspartate + H+ | cytosol | 3.5.2.3 | NP_207064.1 and NP_207376.1 | -
Orotidine-5'-phosphate decarboxylase | H+ + Orotidine 5'-phosphate → CO2 + UMP | cytosol | 4.1.1.23 | NP_206807.1 | -
Orotate phosphoribosyltransferase | Orotidine 5'-phosphate + Diphosphate ⇌ Orotate + 5-Phospho-alpha-D-ribose 1-diphosphate | cytosol | 2.4.2.10 | NP_208049.1 | -
Glutamine phosphoribosyldiphosphate amidotransferase | L-Glutamine + H2O + 5-Phospho-alpha-D-ribose 1-diphosphate → L-Glutamate + Diphosphate + 5-Phospho-beta-D-ribosylamine | cytosol | 2.4.2.14 | - | -
Phosphoribosylglycinamide synthase | ATP + Glycine + 5-Phospho-beta-D-ribosylamine ⇌ ADP + N1-(5-Phospho-D-ribosyl)glycinamide + H+ + Phosphate | cytosol | 6.3.4.13 | NP_208010.1 | -
GAR transformylase-T | ATP + Formate + N1-(5-Phospho-D-ribosyl)glycinamide → ADP + N2-Formyl-N1-(5-phospho-D-ribosyl)glycinamide + H+ + Phosphate | cytosol | 2.1.2.- | - | -
Phosphoribosylaminoimidazole synthase | ATP + 2-(Formamido)-N1-(5-phospho-D-ribosyl)acetamidine → ADP + 5-amino-1-(5-phospho-D-ribosyl)imidazole + 2 H+ + Phosphate | cytosol | 6.3.3.1 | - | -
Phosphoribosylaminoimidazolesuccinocarboxamide synthase | 5-amino-1-(5-phospho-D-ribosyl)imidazole-4-carboxylate + L-Aspartate + ATP → (S)-2-[5-Amino-1-(5-phospho-D-ribosyl)imidazole-4-carboxamido]succinate + ADP + H+ + Phosphate | cytosol | 6.3.2.6 | - | -
Adenylosuccinate lyase | (S)-2-[5-Amino-1-(5-phospho-D-ribosyl)imidazole-4-carboxamido]succinate ⇌ 5-Amino-1-(5-Phospho-D-ribosyl)imidazole-4-carboxamide + Fumarate | cytosol | 4.3.2.2 | NP_207903.1 | -
Adenylsuccinate lyase | N6-(1,2-Dicarboxyethyl)-AMP ⇌ AMP + Fumarate | cytosol | 4.3.2.2 | NP_207903.1 | -
Adenylosuccinate synthase | L-Aspartate + GTP + IMP → N6-(1,2-Dicarboxyethyl)-AMP + GDP + 2 H+ + Phosphate | cytosol | 6.3.4.4 | NP_207053.1 | -
GMP reductase | GMP + 2 H+ + Nicotinamide adenine dinucleotide phosphate - reduced → IMP + Nicotinamide adenine dinucleotide phosphate + Ammonium | cytosol | 1.7.1.7 | NP_207648.1 | -
IMP cyclohydrolase | H2O + IMP ⇌ 5-Formamido-1-(5-phospho-D-ribosyl)imidazole-4-carboxamide | cytosol | 3.5.4.10 | - | -
IMP dehydrogenase | H2O + IMP + Nicotinamide adenine dinucleotide → H+ + Nicotinamide adenine dinucleotide - reduced + Xanthosine 5'-phosphate | cytosol | 1.1.1.205 | NP_207622.1 | -
GMP synthase | ATP + L-Glutamine + H2O + Xanthosine 5'-phosphate → AMP + L-Glutamate + GMP + 2 H+ + Diphosphate | cytosol | 6.3.5.2 | NP_207207.1 | -

Subsystem: Purine and Pyrimidine Biosynthesis